The Consensus Genome-Scale Metabolic Model of Yeast (SchubertP/DeleteriousGenes): genome-scale metabolic model of Saccharomyces cerevisiae S288C
File yeast910_updated.xml in the GitHub repository SchubertP/DeleteriousGenes.
Saccharomyces cerevisiae - strain S288C
numeric ids changed to BiGG compliant ids based on Miriam Annotations

The model has 4182 reactions, 2787 metabolites and 1156 genes. Metabolites by compartment: cytoplasm 864, mitochondrion 366, extracellular 279, endoplasmic reticulum membrane 248, lipid particle 145, mitochondrial membrane 145, peroxisome 132, cell envelope 125, endoplasmic reticulum 125, vacuolar membrane 86, Golgi membrane 79, nucleus 79, Golgi 62, vacuole 52.

Subsystems (reactions, genes):
- Glycerophospholipid metabolism: 471, 32
- Glycerolipid metabolism: 364, 29
- Exchange reaction: 284, 0
- Transport [c, e]: 269, 118
- Inositol phosphate metabolism: 213, 33
- SLIME reaction: 199, 0
- Sphingoglycolipid metabolism: 170, 6
- Transport [c, m]: 133, 41
- Purine metabolism: 97, 57
- Sphingolipid metabolism: 88, 18
- Fatty acid degradation: 82, 6
- Transport [erm, lp]: 78, 0
- Transport [c, erm]: 73, 5
- Pyrimidine metabolism: 66, 36
- Transport [ce, erm]: 60, 2
- Transport [c, v]: 57, 23
- Transport [c, n]: 50, 0
- Fatty acid biosynthesis: 46, 15
- Transport [c, p]: 45, 4
- Biosynthesis of unsaturated fatty acids: 44, 10
- Steroid biosynthesis: 43, 20
- Transport [er, g]: 41, 1
- Transport [erm, gm]: 40, 3
- Transport [erm, vm]: 40, 0
- tRNA metabolism: 39, 38
- Transport [c, er]: 36, 8
- Transport [c, ce]: 36, 11
- Transport [c, lp]: 35, 0
- Fatty acid ester pathway: 35, 26
- Glycolysis / gluconeogenesis: 34, 46
- Glycine, serine and threonine metabolism: 33, 23
- Terpenoid backbone biosynthesis: 32, 13
- N-glycan biosynthesis: 32, 41
- Arginine and proline metabolism: 31, 19
- Cysteine and methionine metabolism: 30, 30
- Transport [erm, mm]: 30, 0
- Porphyrin and chlorophyll metabolism: 27, 30
- Pyruvate metabolism: 24, 28
- Valine, leucine and isoleucine metabolism: 23, 12
- Glutathione metabolism: 22, 32
- Tryptophan metabolism: 21, 16
- Complex alcohol metabolism: 21, 16
- Alanine, aspartate and glutamate metabolism: 21, 26
- Citrate cycle (TCA cycle): 21, 26
- Phenylalanine, tyrosine and tryptophan biosynthesis: 21, 14
- Nicotinate and nicotinamide metabolism: 21, 21
- Starch and sucrose metabolism: 20, 33
- Alternate carbon metabolism: 17, 12
- Transport [c, g]: 17, 5
- Pentose phosphate pathway: 16, 21
- Riboflavin metabolism: 16, 15
- Folate biosynthesis: 16, 13
- Thiamine metabolism: 16, 10
- Sulfur metabolism: 15, 14
- Oxidative phosphorylation: 15, 66
- Transport [c, mm]: 15, 1
- Opportunity cost: 15, 0
- Glycosylphosphatidylinositol (gpi)-anchor biosynthesis: 14, 25
- Transport [c, vm]: 14, 1
- Histidine metabolism: 13, 10
- Ubiquinone and other terpenoid-quinone biosynthesis: 12, 12
- Vitamin b6 metabolism: 12, 9
- Fructose and mannose metabolism: 12, 14
- One carbon pool by folate: 12, 10
- Dipeptidases: 12, 3
- Arginine biosynthesis: 11, 9
- Pantothenate and coa biosynthesis: 11, 11
- Tyrosine metabolism: 10, 7
- Amino sugar and nucleotide sugar metabolism: 10, 13
- Glyoxylate and dicarboxylate metabolism: 10, 6
- Galactose metabolism: 10, 5
- Lysine metabolism: 9, 11
- Pentose and glucuronate interconversions: 9, 5
- Growth: 9, 0
- Transport [erm, n]: 8, 0
- Transport [vm, ce]: 8, 0
- Transport [vm, gm]: 8, 0
- Phenylalanine metabolism: 7, 13
- Nitrogen metabolism: 7, 3
- Lipoic acid metabolism: 7, 4
- Methylglyoxal metabolism: 6, 6
- Butanoate metabolism: 6, 5
- Arachidonic acid metabolism: 6, 1
- Transport [c, gm]: 6, 0
- Transport [m, mm]: 6, 3
- C5-branched dibasic acid metabolism: 5, 4
- Biotin metabolism: 5, 4
- Transport [erm, er]: 5, 1
- Transport [p, m]: 5, 0
- Propanoate metabolism: 4, 3
- Beta-alanine metabolism: 4, 2
- Phosphatidylinositol signaling system: 4, 1
- Cyclic nucleotide metabolism: 3, 1
- Carnitine metabolism: 3, 3
- Cellular response to anaerobic conditions: 3, 2
- Ascorbate and aldarate metabolism: 2, 1
- Superoxide metabolism: 2, 2
- Ascospore biosynthesis: 2, 1
- Other: 2, 2
- Taurine and hypotaurine metabolism: 2, 0
- Transport[c, e]: 2, 1
- Threonylcarbamoyladenosine metabolism: 1, 1
- DNA repair: 1, 1
- Insect hormone biosynthesis: 1, 1
- Transport between c and e: 1, 0
- Transport [m, v]: 1, 2
- Transport [e, ce]: 1, 2
- Transport [er, ce]: 1, 0
- Cofactor biosynthesis: 1, 0

Biomass reaction biomass pseudoreaction: 55.3 ATP [cytoplasm] + 55.3 H2O [cytoplasm] + lipid [cytoplasm] + 3 NADPH [cytoplasm] + 0.8 protein [cytoplasm] + carbohydrate [cytoplasm] + RNA [cytoplasm] + DNA [cytoplasm] + cofactor [cytoplasm] + ion [cytoplasm] + 0.1 protein N-glycosylated protein mass fraction [cell envelope] + 0.1 GPI anchored protein (1 short and 1 long chain FAs) - protein mass fraction [endoplasmic reticulum] => 55.3 ADP [cytoplasm] + Biomass: total [cytoplasm] + 52.3 H+ [cytoplasm] + 3 NADP(+) [cytoplasm] + 55.3 phosphate [cytoplasm]